One subsystem of blankName (saracardoso/Metabolic_Models), a genome-scale metabolic model of Homo sapiens: 13 reactions and 29 genes.

1. MAR04537, EC 1.14.16.4
   O2 + tetrahydrobiopterin + tryptophan => 4alpha-hydroxytetrahydrobiopterin + 5-hydroxy-L-tryptophan  (cytosol)
   Genes: TPH1 or TPH2

2. MAR04545, EC 4.1.1.28
   5-hydroxy-L-tryptophan + H+ => CO2 + serotonin  (cytosol)
   Genes: DDC
   Evidence: PMID 11513473

3. MAR04546, EC 2.3.1.87
   acetyl-CoA + serotonin => CoA + H+ + N-acetyl-serotonin  (cytosol)
   Genes: AANAT

4. MAR04547, EC 2.1.1.4
   N-acetyl-serotonin + SAM => H+ + melatonin + SAH  (cytosol)
   Genes: ASMT

5. MAR04548, EC 1.14.14.1
   6-hydroxymelatonin + H+ <=> hydroxide + melatonin  (cytosol)
   Genes: CYP1B1 or CYP1A1 or CYP1A2
   Evidence: PMID 12044950

6. MAR04552
   hydroxide + melatonin => melatonin radical  (cytosol)
   Evidence: PMID 12044950 Closed in the default model.

7. MAR04550, EC 1.13.11.52
   melatonin + O2 => formyl-N-acetyl-5-methoxykynurenamine  (cytosol)
   Genes: IDO1 or IDO2
   Evidence: PMID 12044950, 12044950 Closed in the default model.

8. MAR04558, EC 1.4.3.4
   H2O + O2 + serotonin => 5-hydroxyindoleacetaldehyde + H+ + H2O2 + NH3  (cytosol)
   Genes: MAOB or MAOA

9. MAR04559, EC 1.2.1.3
   5-hydroxyindoleacetaldehyde + H2O + NAD+ => 5-hydroxyindoleacetate + 2 H+ + NADH  (cytosol)
   Genes: ALDH3A2 or ALDH2 or ALDH1B1 or ALDH9A1 or ALDH7A1
   Evidence: PMID 8155713, 8605195

10. MAR04560, EC 1.2.3.1
   5-hydroxyindoleacetaldehyde + H2O + O2 => 5-hydroxyindoleacetate + H+ + H2O2  (cytosol)
   Genes: AOX1
   Evidence: PMID 11569919, 16143537 Closed in the default model.

11. MAR04561, EC 1.1.1.1
   5-hydroxyindoleacetaldehyde + H+ + NADPH <=> 5-hydroxytryptophol + NADP+  (cytosol)
   Genes: ADHFE1 or ADH6 or ADH1A or ADH7 or ADH1B or ADH5 or ADH4 or ADH1C
   Evidence: PMID 10336614, 10336614, 10336614

12. MAR04563, EC 2.1.1.6
   5-hydroxytryptophol + SAM => 5-methoxytryptophol + H+ + SAH  (cytosol)
   Genes: COMT or LRRC51 or TOMT
   Evidence: PMID 7743212, 11821057

13. MAR04553
   cyclic-3-hydroxymelatonin + H2O => hydroxide + melatonin radical  (cytosol)
   Evidence: PMID 12044950 Closed in the default model.

Subsystem: Serotonin and melatonin biosynthesis